One subsystem of 156978.6 (emmamglass/ProbioticsAndWomensHealth), a genome-scale metabolic model of Corynebacterium imitans: 8 reactions and 9 genes.
The model file names no subsystems; reactions are grouped by the subsystem or pathway that their identifiers have in BiGG, VMH, KEGG or MetaCyc, so a group may be only a fragment of its pathway.
Identifiers like cii:CIMIT_06455 are KEGG genes, often of other species, which seem to stand in for this genome's matching genes.

1. Undecaprenyl-diphosphate phosphohydrolase, EC 3.6.1.27
   Bactoprenyl diphosphate + H2O -> Undecaprenylphosphate + Phosphate + 2 H+  (cytosol)
   Genes: cii:CIMIT_06455 or adi:B5T_03820

2. Udpmurac(Oyl-L-Ala-D-Gamma-Glu-L-Lys-D-Ala-D-Ala):Undecaprenyl-Phosphate Phospho-N-Acetylmuramoyl-Pentapeptide-Transferase, EC 2.7.8.13
   UDPMurAc(oyl-L-Ala-D-gamma-Glu-L-Lys-D-Ala-D-Ala) + Undecaprenylphosphate <-> MurAc(oyl-L-Ala-D-gamma-Glu-L-Lys-D-Ala-D-Ala)-diphospho- undecaprenol + UMP  (cytosol)
   Genes: cii:CIMIT_08180

3. Udp-N-Acetylmuramoyl-L-Alanyl-Gamma-D-Glutamyl-Meso-2,6-Diaminopimeloyl-D-Alanyl-D-Alanine:Undecaprenyl-Phosphate Phospho-N-Acetylmuramoyl-Pentapeptide-Transferase, EC 2.7.8.13
   Undecaprenylphosphate + UDP-N-acetylmuramoyl-L-alanyl-D-glutamyl-6-carboxy-L-lysyl-D-alanyl- D-alanine <-> Undecaprenyl-diphospho-N-acetylmuramoyl-L-alanyl-D-glutamyl-meso-2-6-diaminopimeloyl-D-alanyl-D-alanine + UMP  (cytosol)
   Genes: cii:CIMIT_08180

4. Udp-N-Acetyl-D-Glucosamine:Undecaprenyl-Diphospho-N-Acetylmuramoyl-L-Alanyl-Gamma-D-Glutamyl-Meso-2,6-Diaminopimeloyl-D-Alanyl-D-Alanine 4-Beta-N-Acetylglucosaminlytransferase, EC 2.4.1.227
   Undecaprenyl-diphospho-N-acetylmuramoyl-L-alanyl-D-glutamyl-meso-2-6-diaminopimeloyl-D-alanyl-D-alanine + UDP-N-acetylglucosamine <-> Undecaprenyl-diphospho-N-acetylmuramoyl--N-acetylglucosamine-L-ala-D-glu-meso-2-6-diaminopimeloyl-D-ala-D-ala + UDP  (cytosol)
   Genes: cii:CIMIT_08165 or lxy:O159_16300

5. Udp-N-Acetyl-D-Glucosamine:N-Acetyl-Alpha-D-Muramyl(Oyl-L-Ala-Gamma-D-Glu-L-Lys-D-Ala-D-Ala)-Diphosphoundecaprenol 4-Beta-N-Acetylglucosaminlytransferase, EC 2.4.1.227
   UDP-N-acetylglucosamine + MurAc(oyl-L-Ala-D-gamma-Glu-L-Lys-D-Ala-D-Ala)-diphospho- undecaprenol <-> Undecaprenyl-diphospho-N-acetylmuramoyl-(N-acetylglucosamine)-L-alanyl-gamma-D-glutamyl-L-lysyl-D-alanyl-D-alanine + UDP  (cytosol)
   Genes: cii:CIMIT_08165 or lxy:O159_16300

6. Udp-N-Acetylmuramoyl-L-Alanyl-D-Glutamyl-L-Lysine:Alanyl-D-Alanine Ligase (Adp-Forming), EC 6.3.2.10
   UDP-N-acetylmuramoyl-L-alanyl-D-glutamyl-L-lysine + ATP + Ala-Ala <-> UDP-N-acetylmuramoyl-L-alanyl-D-glutamyl-L-lysyl-D-alanyl-D-alanine + ADP + Phosphate + H+  (cytosol)
   Genes: halk:CUU95_12670 or hmo:HM1_1592 or slac:SKTS_14590 or cii:CIMIT_08185

7. UDP-N-acetylmuramoyl-L-alanyl-D-glutamate:L-lysine ligase, EC 6.3.2.7
   ATP + L-Lysine + UDP-N-acetylmuramoyl-L-alanyl-D-glutamate -> UDP-N-acetylmuramoyl-L-alanyl-gamma-D-glutamyl-L-lysine + ADP + Phosphate + H+  (cytosol)

8. UDP-N-acetylmuramoyl-L-alanyl-D-glutamyl-L-lysine:alanyl-D-alanine, EC 6.3.2.10
   UDP-N-acetylmuramoyl-L-alanyl-gamma-D-glutamyl-L-lysine + ATP + Ala-Ala -> UDPMurAc(oyl-L-Ala-D-gamma-Glu-L-Lys-D-Ala-D-Ala) + ADP + Phosphate + H+  (cytosol)

Genes: cii:CIMIT_06455, adi:B5T_03820, halk:CUU95_12670, hmo:HM1_1592, slac:SKTS_14590, cii:CIMIT_08185, cii:CIMIT_08180, cii:CIMIT_08165, lxy:O159_16300

Subsystem: Peptidoglycan biosynthesis